Lysine biosynthesis in an organism or community that the file does not name
Subsystem of bin15.fa_assembly.RAST.mdl (vicru93/Community-scale-metabolic-modelling-in-AD), a genome-scale metabolic model of an organism or community that the file does not name. It holds 8 reactions and 10 genes.
The model file names no subsystems; reactions are grouped by the subsystem or pathway that their identifiers have in BiGG, VMH, KEGG or MetaCyc, so a group may be only a fragment of its pathway.

reaction | equation | compartment | EC | gene rule | PMID
2-Hydroxybutane-1,2,4-tricarboxylate hydro-lyase | Homocitrate <-> H2O + cis-Homoaconitate | cytosol | 4.2.1.114 | bin15.fa_assembly.RAST.CDS.1386_mRNA and bin15.fa_assembly.RAST.CDS.1386 | -
Homoisocitrate hydro-lyase | Homoisocitrate <-> H2O + cis-Homoaconitate | cytosol | 4.2.1.114, 4.2.1.36 | bin15.fa_assembly.RAST.CDS.1386_mRNA and bin15.fa_assembly.RAST.CDS.1386 | -
meso-2,6-diaminoheptanedioate carboxy-lyase (L-lysine-forming) | H+ + meso-2,6-Diaminopimelate -> CO2 + L-Lysine | cytosol | 4.1.1.20 | bin15.fa_assembly.RAST.CDS.1527 and bin15.fa_assembly.RAST.CDS.1527_mRNA | -
L-aspartate-4-semialdehyde hydro-lyase [adding pyruvate and cyclizing; (2S,4S)-4-hydroxy-2,3,4,5-tetrahydrodipicolinate-forming] | Pyruvate + L-Aspartate4-semialdehyde -> H2O + H+ + (2S,4S)-4-Hydroxy-2,3,4,5-tetrahydrodipicolinate | cytosol | 4.3.3.7 | bin15.fa_assembly.RAST.CDS.1462_mRNA and bin15.fa_assembly.RAST.CDS.1462 | -
rxn03012 | L-2-Amino-6-oxopimelate -> H2O + H+ + tetrahydrodipicolinate | cytosol | 3.5.99.- | - | -
UDP-N-acetylmuramoyl-L-alanyl-D-glutamate:(L)-meso-2,6-diaminoheptanedioate gamma-ligase (ADP-forming) | UDP-N-acetylmuramoyl-L-alanyl-D-glutamate + ATP + meso-2,6-Diaminopimelate -> ADP + Phosphate + H+ + UDP-N-acetylmuramoyl-L-alanyl-D-gamma-glutamyl-meso-2-6-diaminopimelate | cytosol | 6.3.2.13 | - | -
UDP-N-acetylmuramoyl-L-alanyl-D-glutamyl-meso-2,6-diaminoheptanedioate:D-alanyl-D-alanine ligase(ADP-forming) | ATP + Ala-Ala + UDP-N-acetylmuramoyl-L-alanyl-D-gamma-glutamyl-meso-2-6-diaminopimelate -> ADP + Phosphate + H+ + UDP-N-acetylmuramoyl-L-alanyl-D-glutamyl-6-carboxy-L-lysyl-D-alanyl- D-alanine | cytosol | 6.3.2.10, 6.3.2.15 | bin15.fa_assembly.RAST.CDS.1245 and bin15.fa_assembly.RAST.CDS.63_mRNA and bin15.fa_assembly.RAST.CDS.1245_mRNA and bin15.fa_assembly.RAST.CDS.63 | -
2,3,4,5-Tetrahydrodipicolinate:NAD+ oxidoreductase | NADH + H+ + Dihydrodipicolinate -> NAD + tetrahydrodipicolinate | cytosol | 1.3.1.26 | - | -

Genes: bin15.fa_assembly.RAST.CDS.1386_mRNA, bin15.fa_assembly.RAST.CDS.1386, bin15.fa_assembly.RAST.CDS.1527, bin15.fa_assembly.RAST.CDS.1527_mRNA, bin15.fa_assembly.RAST.CDS.1245, bin15.fa_assembly.RAST.CDS.63_mRNA, bin15.fa_assembly.RAST.CDS.1245_mRNA, bin15.fa_assembly.RAST.CDS.63, bin15.fa_assembly.RAST.CDS.1462_mRNA, bin15.fa_assembly.RAST.CDS.1462